One subsystem of GCA_030284685.1 (dienerlab/2026_strain_course), a genome-scale metabolic model of an organism or community that the file does not name: 29 reactions and 3 genes.

1. Ethanol:NADP+ oxidoreductase, EC 1.1.1.2
   NADP + Ethanol <=> H+ + NADPH + Acetaldehyde  (cytosol)
   Genes: JASUZV010000009_1_120

2. Succinyl-CoA:acetyl-CoA C-acyltransferase, EC 2.3.1.16, 2.3.1.9
   CoA + 3-Oxoadipyl-CoA => Acetyl-CoA + Succinyl-CoA  (cytosol)

3. Acetyl-CoA:acetyl-CoA C-acetyltransferase, EC 2.3.1.16, 2.3.1.9
   2 Acetyl-CoA <=> CoA + Acetoacetyl-CoA  (cytosol)

4. acetyl-CoA:propanoyl-CoA 2-C-acetyltransferase, EC 2.3.1.16, 2.3.1.9
   Acetyl-CoA + Propionyl-CoA <=> CoA + 2-Methylacetoacetyl-CoA  (cytosol)

5. butanoyl-CoA:acetyl-CoA C-butanoyltransferase, EC 2.3.1.16, 2.3.1.9
   Acetyl-CoA + Butyryl-CoA <=> CoA + 3-Oxohexanoyl-CoA  (cytosol)

6. Octanoyl-CoA:acetyl-CoA C-acyltransferase, EC 2.3.1.16, 2.3.1.9
   Acetyl-CoA + Octanoyl-CoA <=> CoA + 3-Oxodecanoyl-CoA  (cytosol)

7. myristoyl-CoA:acetylCoA C-myristoyltransferase, EC 2.3.1.16, 2.3.1.9
   Acetyl-CoA + Myristoyl-CoA <=> CoA + 3-Oxopalmitoyl-CoA  (cytosol)

8. Decanoyl-CoA:acetyl-CoA C-acyltransferase, EC 2.3.1.16, 2.3.1.9
   Acetyl-CoA + Decanoyl-CoA <=> CoA + 3-Oxododecanoyl-CoA  (cytosol)

9. Hexanoyl-CoA:acetyl-CoA C-acyltransferase, EC 2.3.1.16, 2.3.1.9
   Acetyl-CoA + Hexanoyl-CoA <=> CoA + 3-Oxooctanoyl-CoA  (cytosol)

10. rxn03796, EC 2.3.1.16, 2.3.1.9
   CoA + Benzoyl acetyl-CoA <=> H+ + Acetyl-CoA + Benzoyl-CoA  (cytosol)

11. Acyl-CoA:acetyl-CoA C-acyltransferase, EC 2.3.1.16, 2.3.1.9
   Acetyl-CoA + Acyl-CoA <=> CoA + 3-Oxoacyl-CoA  (cytosol)

12. Lauroyl-CoA:acetyl-CoA C-acyltransferase, EC 2.3.1.16, 2.3.1.9
   Acetyl-CoA + Lauroyl-CoA <=> CoA + 3-Oxotetradecanoyl-CoA  (cytosol)

13. rxn07681, EC 2.3.1.16, 2.3.1.9
   Acetyl-CoA + OPC6-CoA <=> CoA + 3-Oxo-OPC8-CoA  (cytosol)

14. rxn07685, EC 2.3.1.16, 2.3.1.9
   Acetyl-CoA + OPC4-CoA <=> CoA + 3-Oxo-OPC6-CoA  (cytosol)

15. rxn07689, EC 2.3.1.16, 2.3.1.9
   Acetyl-CoA + (+)-7-Isojasmonic acid CoA <=> CoA + 3-Oxo-OPC4-CoA  (cytosol)

16. rxn07727, EC 2.3.1.16, 2.3.1.9
   Acetyl-CoA + (4Z,7Z,10Z,13Z,16Z,19Z)-Docosahexaenoyl-CoA <=> CoA + (6Z,9Z,12Z,15Z,18Z,21Z)-3-Oxotetracosahexa-6,9,12,15,18,21-enoyl-CoA  (cytosol)

17. rxn07743, EC 2.3.1.16, 2.3.1.9
   Acetyl-CoA + (4Z,7Z,10Z,13Z,16Z)-Docosapentaenoyl-CoA <=> CoA + (6Z,9Z,12Z,15Z,18Z)-3-Oxotetracosapenta-6,9,12,15,18-enoyl-CoA  (cytosol)

18. 7-methyl-3-oxo-6-octenoyl-CoA:acetyl-CoA C-acyltransferase, EC 2.3.1.16, 2.3.1.9
   CoA + 7-Methyl-3-oxo-6-octenoyl-CoA <=> Acetyl-CoA + 5-Methylhex-4-enoyl-CoA  (cytosol)

19. 3-methylcrotonyl-CoA:acetyl-CoA C-acyltransferase, EC 2.3.1.16, 2.3.1.9
   CoA + 5-Methyl-3-oxo-4-hexenoyl-CoA <=> H+ + Acetyl-CoA + Dimethylacryloyl-CoA  (cytosol)

20. Glycerol:NADP+ oxidoreductase, EC 1.1.1.21
   NADP + Glycerol <=> H+ + NADPH + D-Glyceraldehyde  (cytosol)
   Genes: JASUZV010000001_1_244 or JASUZV010000006_1_26 or JASUZV010000009_1_120

21. butanal:NAD+ oxidoreductase (CoA-acylating), EC 1.2.1.10
   NAD + CoA + Butanal <=> H+ + NADH + Butyryl-CoA  (cytosol)
   Genes: JASUZV010000009_1_120

22. butanal:NADP+ oxidoreductase (CoA-acylating), EC 1.2.1.57
   NADP + CoA + Butanal <=> H+ + NADPH + Butyryl-CoA  (cytosol)
   Genes: JASUZV010000009_1_120

23. (R)-Mevalonate:NADP+ oxidoreductase, EC 1.1.1.2
   NADPH + Mevaldate => NADP + Mevalonic acid  (cytosol)
   Genes: JASUZV010000009_1_120

24. indole-3-ethanol:NADP+ oxidoreductase, EC 1.1.1.2
   NADP + Tryptophol <=> H+ + NADPH + Indoleacetaldehyde  (cytosol)
   Genes: JASUZV010000009_1_120

25. rxn02527, EC 1.1.1.-
   H+ + NADH + Butanal <=> NAD + n-Butanol  (cytosol)
   Genes: JASUZV010000009_1_120

26. rxn02528, EC 1.1.1.2
   H+ + NADPH + Butanal <=> NADP + n-Butanol  (cytosol)
   Genes: JASUZV010000009_1_120

27. acetyl-CoA C-acyltransferase, putative / 3-ketoacyl-CoA thiolase, putative, EC 2.3.1.16, 2.3.1.9
   CoA + 3alpha,7alpha-Dihydroxy-5beta-24-oxocholestanoyl-CoA => Propionyl-CoA + Chenodeoxyglycocholoyl-CoA  (cytosol)

28. 6-Hydroxyhexanoate:NADP+ oxidoreductase, EC 1.1.1.2
   NADP + 6-Hydroxyhexanoate <=> H+ + NADPH + 6-Oxohexanoate  (cytosol)
   Genes: JASUZV010000009_1_120

29. 3-ketoacyl-CoA thiolase, EC 2.3.1.16, 2.3.1.9
   CoA + 3-Oxostearoyl-CoA => H+ + Acetyl-CoA + Palmitoyl-CoA  (cytosol)

Genes: JASUZV010000009_1_120, JASUZV010000001_1_244, JASUZV010000006_1_26

Subsystem: pyruvate fermentation to butanol I